Cardiolipin Biosynthesis CL(18:4(6Z,9Z,12Z,15Z)/18:2(9Z,12Z)/20:2(11Z,14Z)/20:5(5Z,8Z,11Z,14Z,17Z)) (SMP0660518)

Organism: Rattus norvegicus
Category: Metabolite Pathway / Metabolic

Description:
Cardiolipin (CL) is an important component of the inner mitochondrial membrane where it constitutes about 20% of the total lipid composition. It is essential for the optimal function of numerous enzymes that are involved in mitochondrial energy metabolism (Wikipedia). Cardiolipin biosynthesis occurs mainly in the mitochondria, but there also exists an alternative synthesis route for CDP-diacylglycerol that takes place in the endoplasmic reticulum. This second route may supplement this pathway. All membrane-localized enzymes are coloured dark green in the image. First, dihydroxyacetone phosphate (or glycerone phosphate) from glycolysis is used by the cytosolic enzyme glycerol-3-phosphate dehydrogenase [NAD(+)] to synthesize sn-glycerol 3-phosphate. Second, the mitochondrial outer membrane enzyme glycerol-3-phosphate acyltransferase esterifies an acyl-group to the sn-1 position of sn-glycerol 3-phosphate to form 1-acyl-sn-glycerol 3-phosphate (lysophosphatidic acid or LPA). Third, the enzyme 1-acyl-sn-glycerol-3-phosphate acyltransferase converts LPA into phosphatidic acid (PA or 1,2-diacyl-sn-glycerol 3-phosphate) by esterifying an acyl-group to the sn-2 position of the glycerol backbone. PA is then transferred to the inner mitochondrial membrane to continue cardiolipin synthesis. Fourth, magnesium-dependent phosphatidate cytidylyltransferase catalyzes the conversion of PA into CDP-diacylglycerol. Fifth, CDP-diacylglycerol--glycerol-3-phosphate 3-phosphatidyltransferase synthesizes phosphatidylglycerophosphate (PGP). Sixth, phosphatidylglycerophosphatase and protein-tyrosine phosphatase dephosphorylates PGP to form phosphatidylglycerol (PG). Last, cardiolipin synthase catalyzes the synthesis of cardiolipin by transferring a phosphatidyl group from a second CDP-diacylglycerol to PG. It requires a divalent metal cation cofactor.

References:
PMID 15057822, PMID 22673903, PMID 15489334, PMID 15632090